# De Novo Triacylglycerol Biosynthesis TG(14:1(9Z)/20:5(5Z,8Z,11Z,14Z,17Z)/18:1(11Z)) (SMP0154373)

Organism: Bos taurus
Category: Metabolite Pathway / Metabolic
Propagated by homology from SMP0021122

## Summary
A triglyceride (TG, triacylglycerol, TAG, or triacylglyceride) is an ester derived from glycerol and three fatty acids. Triglycerides are the main constituents of body fat in humans and other animals, as well as vegetable fat. They are also present in the blood to enable the bidirectional transference of adipose fat and blood glucose from the liver, and are a major component of human skin oils. (Wikipedia) De novo biosynthesis of triglycerides is also known as the phosphatidic acid pathway, and it is mainly associated with the liver and adipose tissue. All membrane-localized enzymes are coloured dark green in the image. First, dihydroxyacetone phosphate (or glycerone phosphate) from glycolysis is used by the cytosolic enzyme glycerol-3-phosphate dehydrogenase [NAD(+)] to synthesize sn-glycerol 3-phosphate. Second, the mitochondrial outer membrane enzyme glycerol-3-phosphate acyltransferase esterifies an acyl-group to the sn-1 position of sn-glycerol 3-phosphate to form 1-acyl-sn-glycerol 3-phosphate (lysophosphatidic acid or LPA). The next three steps are localized to the endoplasmic reticulum membrane. The enzyme 1-acyl-sn-glycerol-3-phosphate acyltransferase converts LPA into phosphatidic acid (1,2-diacyl-sn-glycerol 3-phosphate) by esterifying an acyl-group to the sn-2 position of the glycerol backbone. Next, magnesium-dependent phosphatidate phosphatase catalyzes the conversion of phosphatidic acid into diacylglycerol. Last, the enzyme diacylglycerol O-acyltransferase synthesizes triacylglycerol from diacylglycerol and a fatty acyl-CoA.

## Proteins
Glycerol-3-phosphate dehydrogenase [NAD(+)], cytoplasmic (GPD1, Q5EA88)

## Metabolites
cis-Vaccenoyl-CoA; Coenzyme A; DG(14:1(9Z)/20:5(5Z,8Z,11Z,14Z,17Z)/0:0); Dihydroxyacetone phosphate; Eicosapentaenoyl-CoA; Glycerol 3-phosphate; Hydrogen Ion; LysoPA(14:1(9Z)/0:0); Myristoleoyl-CoA; NAD; NADH; PA(14:1(9Z)/20:5(5Z,8Z,11Z,14Z,17Z)); Phosphate; TG(14:1(9Z)/20:5(5Z,8Z,11Z,14Z,17Z)/18:1(11Z)); Water

## Reactions among these elements
1. Dihydroxyacetone phosphate + NADH => Glycerol 3-phosphate + NAD; catalyst: Glycerol-3-phosphate dehydrogenase [NAD(+)], cytoplasmic (GPD1)
2. Myristoleoyl-CoA + Glycerol 3-phosphate => Coenzyme A + LysoPA(14:1(9Z)/0:0); catalyst: Glycerol-3-phosphate acyltransferase (GNPAT)
3. LysoPA(14:1(9Z)/0:0) + Eicosapentaenoyl-CoA => Coenzyme A + PA(14:1(9Z)/20:5(5Z,8Z,11Z,14Z,17Z)); catalyst: 1-Acyl-sn-glycerol-3-phosphate acyltransferase (AGPAT1)
4. PA(14:1(9Z)/20:5(5Z,8Z,11Z,14Z,17Z)) + Water => DG(14:1(9Z)/20:5(5Z,8Z,11Z,14Z,17Z)/0:0) + Phosphate; catalyst: Phosphatidate phosphatase
5. DG(14:1(9Z)/20:5(5Z,8Z,11Z,14Z,17Z)/0:0) + cis-Vaccenoyl-CoA => TG(14:1(9Z)/20:5(5Z,8Z,11Z,14Z,17Z)/18:1(11Z)) + Coenzyme A; catalyst: Diacylglycerol O-acyltransferase

## References
PMID 16305752, PMID 16276094, PMID 11860120, PMID 19393038, PMID 11827942, PMID 12077321